USDA110_model (diCenzo-Lab/011_2023_Soybean_FBA): bja00540
Organism: an organism or community that the file does not name
13 reactions and 8 genes.

reaction | equation | compartment | EC | gene rule | PMID
AA5PT: ATP:D-arabinose 5-phosphotransferase | ATP + L-Arabinose -> H+ + ADP + D-Arabinose 5-phosphate | cytoplasm | 2.7.1.54 | - | -
KDOPS: 2-Dehydro-3-deoxy-D-octonate-8-phosphate D-arabinose-5-phosphate-lyase (pyruvate-phosphorylating) | H2O + D-Arabinose 5-phosphate + Phosphoenolpyruvate -> Phosphate + 3-Deoxy-D-manno-octulosonate 8-phosphate | cytoplasm | 2.5.1.55 | bll4800 | -
KDOPP: 3-Deoxy-D-manno-octulosonate-8-phosphate 8-phosphohydrolase | H2O + 3-Deoxy-D-manno-octulosonate 8-phosphate -> Phosphate + 3-Deoxy-D-manno-2-octulosonate | cytoplasm | 3.1.3.45 | - | -
DMOCT: CTP:3-deoxy-D-manno-octulosonate cytidylyltransferase | CTP + 3-Deoxy-D-manno-2-octulosonate -> Diphosphate + CMP-3-deoxy-D-manno-octulosonate | cytoplasm | 2.7.7.38 | bll1422 | -
PGSA_CB: CMP-3-deoxy-D-manno-octulosonate hydrolase | H2O + CMP-3-deoxy-D-manno-octulosonate -> H+ + CMP + 3-deoxy-D-manno-octulosonate | cytoplasm | - | - | -
UAGAAT: (R)-3-Hydroxytetradecanoly-[acyl-carrier-protein]:UDP-N-acetyl-glucosamine 3-O-(3-hydroxytetradecanoyl)transferase | (R)-3-Hydroxytetradecanoyl-[acyl-carrier protein] + UDP-N-acetyl-D-glucosamine <-> acyl carrier protein + UDP-3-O-(3-hydroxytetradecanoyl)-N-acetylglucosamine | cytoplasm | 2.3.1.129 | bll4849 | -
UHGADA: UDP-3-O-acetylglucosamine deacetylase | H2O + UDP-3-O-(3-hydroxytetradecanoyl)-N-acetylglucosamine -> Acetate + UDP-3-O-(3-hydroxytetradecanoyl)-D-glucosamine | cytoplasm | 3.5.1.- | bll6595 | -
U23GAAT: UDP-3-O-(3-hydroxymyristoyl)glucosamine acyltransferase | (R)-3-Hydroxytetradecanoyl-[acyl-carrier protein] + UDP-3-O-(3-hydroxytetradecanoyl)-D-glucosamine -> H+ + acyl carrier protein + UDP-2,3-bis(3-hydroxytetradecanoyl)glucosamine | cytoplasm | 2.3.1.- | bll4852 | -
LPADSS: UDP-2,3-bis(3-hydroxytetradecanoyl)-beta-D-glucosamine:2,3-bis-(3-hydroxytetradecanoyl)-beta-D-glucosaminyl-1-phosphate | UDP-2,3-bis(3-hydroxytetradecanoyl)glucosamine + 2,3-Bis(3-hydroxytetradecanoyl)-beta-D-glucosaminyl 1-phosphate <-> H+ + UDP + Lipid A Disaccharide | cytoplasm | 2.4.1.182 | bll4847 | -
TDSK: ATP:2,3,2',3'-tetrakis(3-hydroxytetradecanoyl)-D-glucosaminyl-beta-D-1,6-glucosaminyl-beta-phosphate 4-O'-phosphotransferase | H+ + ATP + Lipid A Disaccharide -> ADP + 2,3,2'3'-Tetrakis(3-hydroxytetradecanoyl)-D-glucosaminyl-1,6-beta-D-glucosamine 1,4'-bisphosphate | cytoplasm | 2.7.1.130 | bll7514 | -
EDTXS1: Endotoxin Synthesis (lauroyl transferase) | Dodecanoyl-ACP (n-C12:0ACP) + 2,3,2'3'-Tetrakis(3-hydroxytetradecanoyl)-D-glucosaminyl-1,6-beta-D-glucosamine 1,4'-bisphosphate -> acyl carrier protein + Lauroyl-lipid IV(A) | cytoplasm | 2.3.1.- | bll3807 | -
EDTXS2: Endotoxin Synthesis (myristoyl transferase) | Myristoyl-ACP (n-C14:0ACP) + Lauroyl-lipid IV(A) -> acyl carrier protein + Tetradecanoyl-Lauroyl-lipid IV(A) | cytoplasm | 2.3.1.- | - | -
USHD: UDP-2,3-bis(3-hydroxytetradecanoyl)glucosamine diphosphatase | H2O + UDP-2,3-bis(3-hydroxytetradecanoyl)glucosamine -> 2 H+ + UMP + 2,3-Bis(3-hydroxytetradecanoyl)-beta-D-glucosaminyl 1-phosphate | cytoplasm | 3.6.1.- | - | -